One subsystem of cleanWorkspace (franciscozorrilla/Chalmers-iGEM2018), a genome-scale metabolic model of an organism or community that the file does not name: 4 reactions.

1. phosphoribosylpyrophosphate synthetase, EC 2.7.6.1
   AMP + 5-Phospho-alpha-D-ribose 1-diphosphate <=> ATP + alpha-D-Ribose 5-phosphate  (system)

2. ribose 5-phosphate isomeras, EC 5.3.1.6
   alpha-D-Ribose 5-phosphate <=> D-Ribulose 5-phosphate  (system)

3. transaldolase, EC 2.2.1.2
   D-Erythrose 4-phosphate + D-Fructose 6-phosphate <=> Glyceraldehyde 3-phosphate + Sedoheptulose 7-phosphate  (system)

4. deoxyribose-phosphate aldolase, EC 4.1.2.4
   2-Deoxy-D-ribose 5-phosphate => Acetaldehyde + Glyceraldehyde 3-phosphate  (system)

Subsystem: Pentose phosphate pathway